742766.3 (emmamglass/ProbioticsAndWomensHealth): Drug metabolism - cytochrome P450
Organism: Dysgonomonas gadei ATCC BAA-286
4 reactions and 6 genes.
The model file names no subsystems; reactions are grouped by the subsystem or pathway that their identifiers have in BiGG, VMH, KEGG or MetaCyc, so a group may be only a fragment of its pathway.
Gene identifiers with a prefix, such as hya:HY04AAS1_1631, appear to be sequence matches in KEGG and can belong to other species.

1. 2-phenyl-1,3-propanediol monocarbamate:NAD+ oxidoreductase, EC 1.1.1.1
   2-Phenyl-1,3-propanediol monocarbamate + NAD <=> 3-Carbamoyl-2-phenylpropionaldehyde + NADH + H+  (cytosol)
   Genes: hya:HY04AAS1_1631 or reh:H16_B0517 or lfu:HR49_11570

2. 4-hydroxy-5-phenyltetrahydro-1,3-oxazin-2-one:NAD+ oxidoreductase, EC 1.1.1.1
   4-Hydroxy-5-phenyltetrahydro-1,3-oxazin-2-one + NAD => 5-Phenyl-1,3-oxazinane-2,4-dione + NADH + H+  (cytosol)
   Genes: hya:HY04AAS1_1631 or reh:H16_B0517 or lfu:HR49_11570

3. alcophosphamide:NAD+ oxidoreductase, EC 1.1.1.1
   Aldophosphamide + NADH + H+ <=> Alcophosphamide + NAD  (cytosol)
   Genes: hya:HY04AAS1_1631 or reh:H16_B0517 or lfu:HR49_11570

4. 4-Glutathionyl Cyclophosphamide Hydrolase, EC 2.5.1.18
   GSH + Aldophosphamide <=> 4-Glutathionyl cyclophosphamide + H2O  (cytosol)
   Genes: ges:VT84_03795 or mrm:A7982_02346 or hsi:BOX17_13615

Genes: hya:HY04AAS1_1631, reh:H16_B0517, lfu:HR49_11570, ges:VT84_03795, mrm:A7982_02346, hsi:BOX17_13615